AGORA2 Klebsiella pneumoniae subsp pneumoniae 12 3578: Nucleotide salvage pathway
Organism: Klebsiella pneumoniae subsp pneumoniae 12 3578
4 reactions and 6 genes.
Reactions are grouped by the subsystem they have in other AGORA2 strains.

1. Adenine Phosphoribosyltransferase (ADPT), EC 2.4.2.7, 2.4.2.8
   Adenine + 5-Phospho-alpha-D-ribose 1-diphosphate => AMP + Diphosphate  (cytoplasm)
   Genes: J175_RS0102555 or WP_004204738.1

2. Guanine Phosphoribosyltransferase (GUAPRT), EC 2.4.2.22, 2.4.2.7, 2.4.2.8
   Guanine + 5-Phospho-alpha-D-ribose 1-diphosphate => GMP + Diphosphate  (cytoplasm)
   Genes: J175_RS0124980 or J175_RS0126755

3. Hypoxanthine Phosphoribosyltransferase (Hypoxanthine) (HXPRT), EC 2.4.2.8
   Hypoxanthine + 5-Phospho-alpha-D-ribose 1-diphosphate => IMP + Diphosphate  (cytoplasm)
   Genes: J175_RS0124980

4. uracil phosphoribosyltransferase (UPPRT), EC 2.4.2.9
   5-Phospho-alpha-D-ribose 1-diphosphate + uracil => Diphosphate + UMP  (cytoplasm)
   Genes: (WP_004201927.1 or J175_RS0118015) and unknown gene

Genes: J175_RS0102555, WP_004204738.1, J175_RS0124980, J175_RS0126755, WP_004201927.1, J175_RS0118015